# Cardiolipin Biosynthesis CL(10:0/16:0/i-19:0/25:0) (SMP0178345)

Organism: Homo sapiens
Category: Metabolic

## Summary
Cardiolipin (CL) is an important component of the inner mitochondrial membrane where it constitutes about 20% of the total lipid composition. It is essential for the optimal function of numerous enzymes that are involved in mitochondrial energy metabolism (Wikipedia). Cardiolipin biosynthesis occurs mainly in the mitochondria, but there also exists an alternative synthesis route for CDP-diacylglycerol that takes place in the endoplasmic reticulum. This second route may supplement this pathway. All membrane-localized enzymes are coloured dark green in the image. First, dihydroxyacetone phosphate (or glycerone phosphate) from glycolysis is used by the cytosolic enzyme glycerol-3-phosphate dehydrogenase [NAD(+)] to synthesize sn-glycerol 3-phosphate. Second, the mitochondrial outer membrane enzyme glycerol-3-phosphate acyltransferase esterifies an acyl-group to the sn-1 position of sn-glycerol 3-phosphate to form 1-acyl-sn-glycerol 3-phosphate (lysophosphatidic acid or LPA). Third, the enzyme 1-acyl-sn-glycerol-3-phosphate acyltransferase converts LPA into phosphatidic acid (PA or 1,2-diacyl-sn-glycerol 3-phosphate) by esterifying an acyl-group to the sn-2 position of the glycerol backbone. PA is then transferred to the inner mitochondrial membrane to continue cardiolipin synthesis. Fourth, magnesium-dependent phosphatidate cytidylyltransferase catalyzes the conversion of PA into CDP-diacylglycerol. Fifth, CDP-diacylglycerol--glycerol-3-phosphate 3-phosphatidyltransferase synthesizes phosphatidylglycerophosphate (PGP). Sixth, phosphatidylglycerophosphatase and protein-tyrosine phosphatase dephosphorylates PGP to form phosphatidylglycerol (PG). Last, cardiolipin synthase catalyzes the synthesis of cardiolipin by transferring a phosphatidyl group from a second CDP-diacylglycerol to PG. It requires a divalent metal cation cofactor.

## References
PMID 16678169, PMID 21173190, PMID 22409430, PMID 18238778, PMID 16460752, PMID 24549054, PMID 7772607, PMID 14702039, PMID 17974005